bis(guanylyl molybdopterin) cofactor sulfurylation in an organism or community that the file does not name
Subsystem of bin_141 (David-Lee86/min-com-choc), a genome-scale metabolic model of an organism or community that the file does not name. It holds 3 reactions and 1 gene.

reaction | equation | compartment | EC | gene rule | PMID
RXN-21562 | bis(guanylyl molybdopterin) cofactor + a bis(guanylyl molybdopterin) cofactor chaperone => a [bis(guanylyl molybdopterin) cofactor chaperone]-bis(guanylyl molybdopterin) cofactor | cytosol | - | - | -
RXN-21550 | a [bis(guanylyl molybdopterin) cofactor chaperone]-bis(guanylyl molybdopterin) cofactor + a [bis(guanylyl molybdopterin) cofactor chaperone]-S-sulfanyl-L-cysteine + a reduced two electron carrier => a [bis(guanylyl molybdopterin) cofactor chaperone]-L-cysteine + sulfo-bis(guanylyl molybdopterin) cofactor + H2O + an oxidized electron carrier | cytosol | - | - | -
IscS | L-cysteine + a [bis(guanylyl molybdopterin) cofactor chaperone]-L-cysteine => L-alanine + a [bis(guanylyl molybdopterin) cofactor chaperone]-S-sulfanyl-L-cysteine | cytosol | - | bin_141_contig3_55807_57054_- | -